acyl-[acyl-carrier protein] thioesterase pathway in an organism or community that the file does not name
Subsystem of B_fragilis_NCTC9343 (cumbof/muODE), a genome-scale metabolic model of an organism or community that the file does not name. It holds 6 reactions and 3 genes.

reaction | equation | compartment | EC | gene rule | PMID
rxn06556_c0: Dodecanoyl-[acyl-carrier-protein] hydrolase | H2O + Dodecanoyl-ACP → H+ + ACP + ddca | cytosol | 3.1.2.21 | NC_003228_3_1211 or NC_003228_3_1995 or NC_003228_3_3795 | -
rxn08433_c0: fatty-acyl-ACP hydrolase | H2O + Decanoyl-ACP → H+ + ACP + Decanoate | cytosol | 3.1.2.14 | - | -
rxn08434_c0: fatty-acyl-ACP hydrolase | H2O + Myristoyl-ACP → H+ + ACP + Myristic acid | cytosol | 3.1.2.14 | - | -
rxn08438_c0: fatty-acyl-ACP hydrolase | H2O + Octanoyl-ACP → H+ + ACP + octanoate | cytosol | 3.1.2.14 | - | -
rxn09456_c0: fatty-acyl-ACP hydrolase | H2O + Octadecanoyl-ACP → H+ + ACP + ocdca | cytosol | 3.1.2.14 | - | -
rxn34724_c0: RXN-9548 | H2O + Stearoyl-[acyl-carrier protein] → H+ + ACP + ocdca | cytosol | 3.1.2.14 | - | -